1951451.0 (lanl/friendlyNets): Ubiquinone and other terpenoid-quinone biosynthesis
Organism: Atopobiaceae bacterium UBA1025
11 reactions and 3 genes.
The model file names no subsystems; reactions are grouped by the subsystem or pathway that their identifiers have in BiGG, VMH, KEGG or MetaCyc, so a group may be only a fragment of its pathway.

reaction | equation | compartment | EC | gene rule | PMID
rxn00527_c0: L-Tyrosine:2-oxoglutarate aminotransferase | 2-Oxoglutarate + L-Tyrosine <-> L-Glutamate + p-hydroxyphenylpyruvate | cytosol | 2.6.1.1, 2.6.1.5, 2.6.1.57 | MCR4870593.1 or MCR4871223.1 or MCR4871223.1 or MCR4871634.1 or MCR4871223.1 | -
rxn00966_c0: chorismate pyruvate-lyase (4-hydroxybenzoate-forming) | Chorismate -> 4-Hydroxybenzoate + Pyruvate | cytosol | 4.1.3.40 | - | -
rxn03893_c0: all-trans-octaprenyl-diphosphate:4-hydroxybenzoate 3-octaprenyltransferase | 4-Hydroxybenzoate + Farnesylfarnesylgeraniol -> 3-Octaprenyl-4-hydroxybenzoate + PPi + H+ | cytosol | 2.5.1.-, 2.5.1.39 | - | -
rxn01258_c0: Chorismate hydroxymutase | Chorismate -> Isochorismate | cytosol | 5.4.4.2, 5.4.99.6 | - | -
rxn11702_c0: 2-succinyl-5-enolpyruvyl-6-hydroxy-3-cyclohexene-1-carboxylate synthase | Isochorismate + 2-Oxoglutarate + H+ -> CO2 + 2-Succinyl-5-enolpyruvyl-6-hydroxy-3-cyclohexene-1-carboxylate | cytosol | 2.2.1.9 | - | -
rxn11703_c0: 2-succinyl-6-hydroxy-2,4-cyclohexadiene-1-carboxylate synthase | 2-Succinyl-5-enolpyruvyl-6-hydroxy-3-cyclohexene-1-carboxylate -> SHCHC + Pyruvate | cytosol | 4.2.99.20 | - | -
rxn02832_c0: (1R,6R)-6-hydroxy-2-succinylcyclohexa-2,4-diene-1-carboxylate hydrolyase (2-succinylbenzoate-forming) | SHCHC -> H2O + Succinylbenzoate | cytosol | 4.2.1.113 | - | -
rxn02831_c0: O-Succinylbenzoate:CoA ligase (AMP-forming) | Succinylbenzoate + ATP + CoA -> PPi + AMP + H+ + Succinylbenzoyl-CoA | cytosol | 6.2.1.26 | - | -
rxn03396_c0: rxn03396 | 2-Octaprenyl-6-methoxyphenol + NADPH + O2 -> H2O + NADP + H+ + 2-Octaprenyl-6-methoxy-1,4-benzoquinone | cytosol | 1.14.13.- | - | -
rxn03397_c0 | 2-Octaprenyl-6-methoxy-1,4-benzoquinone + S-Adenosyl-L-methionine -> 2-Octaprenyl-3-methyl-6-methoxy-1,4-benzoquinone + S-Adenosyl-homocysteine + H+ | cytosol | 2.1.1.201 | - | -
rxn04139_c0: 2-Octaprenyl-3-methyl-6-methoxy-1,4-benzoquinone ,NADPH2:oxygen oxidoreductase | NADPH + O2 + H+ + 2-Octaprenyl-3-methyl-6-methoxy-1,4-benzoquinone -> 2-Octaprenyl-3-methyl-5-hydroxy-6-methoxy-1,4-benzoquinone + H2O + NADP | cytosol | 1.14.13.- | - | -

Genes: MCR4870593.1, MCR4871223.1, MCR4871634.1